A KEGG organism pathway
Organism: Clostridium sp. MD294 (Prokaryotes > Bacteria > Clostridia > Clostridium)
The steps and any description are KEGG's general ones. This genome's genes are matched to them by orthology.
Only part of this genome's gene assignments is listed here.

[Reactions]
  L-Tyrosine => L-Tyrosyl-tRNA(Tyr). ATP + L-Tyrosine + tRNA(Tyr) <=> AMP + Diphosphate + L-Tyrosyl-tRNA(Tyr) (R02918, EC 6.1.1.1). Catalysed by tyrosyl-tRNA synthetase: tyrS (C820_001500).
  L-Alanine => L-Alanyl-tRNA. ATP + L-Alanine + tRNA(Ala) <=> AMP + Diphosphate + L-Alanyl-tRNA (R03038, EC 6.1.1.7). Catalysed by alanyl-tRNA synthetase: alaS_1 (C820_000606), alaS_2 (C820_001039).
  L-Arginine => L-Arginyl-tRNA(Arg). ATP + L-Arginine + tRNA(Arg) <=> AMP + Diphosphate + L-Arginyl-tRNA(Arg) (R03646, EC 6.1.1.19). Catalysed by arginyl-tRNA synthetase: argS (C820_000677).
  L-Aspartate => L-Aspartyl-tRNA(Asn). ATP + L-Aspartate + tRNA(Asn) <=> AMP + Diphosphate + L-Aspartyl-tRNA(Asn) (R03647, EC 6.1.1.23). Catalysed by nondiscriminating aspartyl-tRNA synthetase: aspS2 (C820_001896).
  L-Asparagine => L-Asparaginyl-tRNA(Asn). ATP + L-Asparagine + tRNA(Asn) <=> AMP + Diphosphate + L-Asparaginyl-tRNA(Asn) (R03648, EC 6.1.1.22). Catalysed by asparaginyl-tRNA synthetase: asnS (C820_000436).
  L-Asparaginyl-tRNA(Asn) => L-Aspartyl-tRNA(Asn). L-Asparaginyl-tRNA(Asn) + L-Glutamate + Orthophosphate + ADP <=> L-Aspartyl-tRNA(Asn) + L-Glutamine + ATP + H2O (R04212, EC 6.3.5.6). Catalysed by aspartyl-tRNA(Asn)/glutamyl-tRNA(Gln) amidotransferase subunit A: gatA (C820_001898); aspartyl-tRNA(Asn)/glutamyl-tRNA(Gln) amidotransferase subunit B: gatB (C820_001899); aspartyl-tRNA(Asn)/glutamyl-tRNA(Gln) amidotransferase subunit C: gatC (C820_001897).
  L-Cysteine => L-Cysteinyl-tRNA(Cys). ATP + L-Cysteine + tRNA(Cys) <=> AMP + Diphosphate + L-Cysteinyl-tRNA(Cys) (R03650, EC 6.1.1.16). Catalysed by cysteinyl-tRNA synthetase: cysS (C820_001524).
  L-Glutamine => Glutaminyl-tRNA. ATP + L-Glutamine + tRNA(Gln) <=> AMP + Diphosphate + Glutaminyl-tRNA (R03652, EC 6.1.1.18). Catalysed by glutaminyl-tRNA synthetase: glnS (C820_000265).
  Glutaminyl-tRNA => L-Glutamyl-tRNA(Gln). Glutaminyl-tRNA + L-Glutamate + Orthophosphate + ADP <=> L-Glutamyl-tRNA(Gln) + L-Glutamine + ATP + H2O (R03905, EC 6.3.5.7). Catalysed by aspartyl-tRNA(Asn)/glutamyl-tRNA(Gln) amidotransferase subunit A: gatA; aspartyl-tRNA(Asn)/glutamyl-tRNA(Gln) amidotransferase subunit B: gatB; aspartyl-tRNA(Asn)/glutamyl-tRNA(Gln) amidotransferase subunit C: gatC.
  Glycine => Glycyl-tRNA(Gly). ATP + Glycine + tRNA(Gly) <=> AMP + Diphosphate + Glycyl-tRNA(Gly) (R03654, EC 6.1.1.14). Catalysed by glycyl-tRNA synthetase: glyQS (C820_000935).
  L-Histidine => L-Histidyl-tRNA(His). ATP + L-Histidine + tRNA(His) <=> AMP + Diphosphate + L-Histidyl-tRNA(His) (R03655, EC 6.1.1.21). Catalysed by histidyl-tRNA synthetase: hisS (C820_001588).
  L-Isoleucine => L-Isoleucyl-tRNA(Ile). ATP + L-Isoleucine + tRNA(Ile) <=> AMP + Diphosphate + L-Isoleucyl-tRNA(Ile) (R03656, EC 6.1.1.5). Catalysed by isoleucyl-tRNA synthetase: mupA (C820_000296).
  L-Leucine => L-Leucyl-tRNA. ATP + L-Leucine + tRNA(Leu) <=> AMP + Diphosphate + L-Leucyl-tRNA (R03657, EC 6.1.1.4). Catalysed by leucyl-tRNA synthetase: leuS (C820_001752).
  L-Lysine => L-Lysyl-tRNA. ATP + L-Lysine + tRNA(Lys) <=> AMP + Diphosphate + L-Lysyl-tRNA (R03658, EC 6.1.1.6). Catalysed by lysyl-tRNA synthetase, class II: lysS (C820_000807).
  L-Methionine => L-Methionyl-tRNA. ATP + L-Methionine + tRNA(Met) <=> AMP + Diphosphate + L-Methionyl-tRNA (R03659, EC 6.1.1.10). Catalysed by methionyl-tRNA synthetase: metG (C820_000475).
  L-Methionyl-tRNA + 10-Formyltetrahydrofolate <=> Tetrahydrofolate + N-Formylmethionyl-tRNA (R03940, EC 2.1.2.9). Catalysed by methionyl-tRNA formyltransferase: fmt (C820_000120).
  L-Phenylalanine => L-Phenylalanyl-tRNA(Phe). ATP + L-Phenylalanine + tRNA(Phe) <=> AMP + Diphosphate + L-Phenylalanyl-tRNA(Phe) (R03660, EC 6.1.1.20). Catalysed by phenylalanyl-tRNA synthetase alpha chain: pheS (C820_001462); phenylalanyl-tRNA synthetase beta chain: pheT (C820_001463).
  L-Proline => L-Prolyl-tRNA(Pro). ATP + L-Proline + tRNA(Pro) <=> AMP + Diphosphate + L-Prolyl-tRNA(Pro) (R03661, EC 6.1.1.15). Catalysed by prolyl-tRNA synthetase: proS (C820_001894).
  L-Serine => L-Seryl-tRNA(Ser). ATP + L-Serine + tRNA(Ser) <=> AMP + Diphosphate + L-Seryl-tRNA(Ser) (R03662, EC 6.1.1.11). Catalysed by seryl-tRNA synthetase: serS (C820_000594).
  L-Threonine => L-Threonyl-tRNA(Thr). ATP + L-Threonine + tRNA(Thr) <=> AMP + Diphosphate + L-Threonyl-tRNA(Thr) (R03663, EC 6.1.1.3). Catalysed by threonyl-tRNA synthetase: thrZ (C820_001883).
  L-Tryptophan => L-Tryptophanyl-tRNA(Trp). ATP + L-Tryptophan + tRNA(Trp) <=> AMP + Diphosphate + L-Tryptophanyl-tRNA(Trp) (R03664, EC 6.1.1.2). Catalysed by tryptophanyl-tRNA synthetase: trpS (C820_001449).
  L-Valine => L-Valyl-tRNA(Val). ATP + L-Valine + tRNA(Val) <=> AMP + Diphosphate + L-Valyl-tRNA(Val) (R03665, EC 6.1.1.9). Catalysed by valyl-tRNA synthetase: valS_1 (C820_000015), valS_2 (C820_002866).
  L-Aspartate => L-Aspartyl-tRNA(Asp). tRNA(Asp) + L-Aspartate + ATP <=> L-Aspartyl-tRNA(Asp) + Diphosphate + AMP (R05577, EC 6.1.1.12, 6.1.1.23). Catalysed by aspartyl-tRNA synthetase: aspS (C820_001440); nondiscriminating aspartyl-tRNA synthetase: aspS2.
  L-Glutamate => L-Glutamyl-tRNA(Glu). tRNA(Glu) + L-Glutamate + ATP <=> L-Glutamyl-tRNA(Glu) + Diphosphate + AMP (R05578, EC 6.1.1.17). Catalysed by glutamyl-tRNA synthetase: gltX (C820_000226).
  L-Serine => L-Seryl-tRNA(Sec). ATP + L-Serine + tRNA(Sec) <=> AMP + Diphosphate + L-Seryl-tRNA(Sec) (R08218, EC 6.1.1.11). Catalysed by seryl-tRNA synthetase: serS.

[Other genes on the map]
  C820_000279: tRNA-Arg [K14219]
  C820_001513: tRNA-Glu [K14224]
  C820_000944: tRNA-Trp [K14235]
  C820_001312: tRNA-Tyr [K14236]

This pathway is Aminoacyl-tRNA biosynthesis - Clostridium sp. MD294.
KEGG pathway clod00970
Class: Genetic Information Processing > Translation
